Glutamate metabolism in an organism or community that the file does not name
Subsystem of BC07_35 (blhansen/GEM_method_review), a genome-scale metabolic model of an organism or community that the file does not name. It holds 5 reactions and 7 genes.
The model file names no subsystems; reactions are grouped by the subsystem or pathway that their identifiers have in BiGG, VMH, KEGG or MetaCyc, so a group may be only a fragment of its pathway.

1. glutaminase (mitochondrial) (GLUNm), EC 1.4.1.13, 1.4.7.1, 3.5.1.2
   L-glutamine + water => L-glutamate(1-) + ammonium  (mitochondrion)
   Genes: HGNC:29570 or HGNC:4331

2. 4-aminobutyrate transaminase, reversible (mitochondrial) (ABTArm), EC 2.6.1.19
   gamma-aminobutyric acid + 2-oxoglutarate(2-) <=> L-glutamate(1-) + 4-oxobutanoate  (mitochondrion)
   Genes: HGNC:23

3. glutamate dehydrogenase (NADP), mitochondrial (GLUDym), EC 1.4.1.13, 1.4.1.3, 1.4.1.4
   L-glutamate(1-) + water + NADP(3-) <=> 2-oxoglutarate(2-) + proton + NADPH(4-) + ammonium  (mitochondrion)
   Genes: HGNC:4335 or HGNC:4336

4. glutathione oxidoreductase (GTHOm), EC 1.8.1.7
   glutathione disulfide(2-) + proton + NADPH(4-) => 2 glutathionate(1-) + NADP(3-)  (mitochondrion)
   Genes: HGNC:4623

5. 1-pyrroline-5-carboxylate dehydrogenase, mitochondrial (P5CDm), EC 1.2.1.88, 1.5.1.12
   1-pyrroline-5-carboxylate + 2 water + NAD(1-) => L-glutamate(1-) + proton + NADH(2-)  (mitochondrion)
   Genes: HGNC:406

Genes: HGNC:23, HGNC:4335, HGNC:4336, HGNC:29570, HGNC:4331, HGNC:4623, HGNC:406